One subsystem of Generated by homology with MetaCyc database (JunGeng/Microbiota-D3), a genome-scale metabolic model of Bifidobacterium adolescentis ATCC 15703: 3 reactions and 4 genes.

1. enolase;phosphoglycerate enolase;phosphopyruvate hydratase, EC 4.2.1.11
   2-phospho-D-glycerate <=> phosphoenolpyruvate + H2O  (system)
   Genes: eno

2. pyruvate kinase, EC 2.7.1.40
   ADP + phosphoenolpyruvate + H+ => ATP + pyruvate  (system)
   Genes: pyk

3. phosphoglycerate kinase;3-phosphoglycerate kinase, EC 2.7.2.3
   ATP + 3-phospho-D-glycerate <=> ADP + 3-phospho-D-glyceroyl-phosphate  (system)
   Genes: BAD_RS04470 or tpiA

Genes: eno, BAD_RS04470, tpiA, pyk

Subsystem: 1-butanol autotrophic biosynthesis (engineered)